AGORA2 Escherichia coli O111 H8 str CVM9602: CoA synthesis
Organism: Escherichia coli O111 H8 str CVM9602
12 reactions and 10 genes.

- 3-methyl-2-oxobutanoate + Water + 5,10-Methylenetetrahydrofolate -> 2-Dehydropantoate + 5,6,7,8-Tetrahydrofolate in the cytosol. 3-methyl-2-oxobutanoate hydroxymethyltransferase (EC 2.1.2.11), encoded by 1165942.3.201.peg. MetaNetX MNXR3626.
- 2-Dehydropantoate + proton + Nicotinamide adenine dinucleotide phosphate - reduced -> Nicotinamide adenine dinucleotide phosphate + (R)-Pantoate in the cytosol. 2-dehydropantoate 2-reductase (EC 1.1.1.169), encoded by 1165942.3.1128.peg.
- beta-alanine + ATP + (R)-Pantoate -> AMP + proton + (R)-Pantothenate + Diphosphate in the cytosol. pantothenate synthase (EC 6.3.2.1), encoded by 1165942.3.200.peg. MetaNetX MNXR4088.
- ATP + (R)-Pantothenate -> D-4-Phosphopantothenate + ADP + proton in the cytosol. Pantothenate Kinase (EC 2.7.1.33), encoded by 1165942.3.3610_7.peg. Rhea 16376; KEGG R03018; MetaNetX MNXR103050.
- D-4-Phosphopantothenate + ATP + L-cysteine -> N-((R)-4-Phosphopantothenoyl)-L-cysteine + AMP + proton + Diphosphate in the cytosol. Phosphopantothenate-Cysteine Ligase (EC 6.3.2.-, 6.3.2.5), encoded by BC49_RS22465. Rhea 25159; KEGG R04230; MetaNetX MNXR103120.
- N-((R)-4-Phosphopantothenoyl)-L-cysteine + proton -> Carbon dioxide + Pantetheine 4-phosphate in the cytosol. Phosphopantothenoylcysteine Decarboxylase (EC 4.1.1.36), encoded by 1165942.3.484.peg. Rhea 16796; KEGG R03269; MetaNetX MNXR103098.
- ATP + proton + Pantetheine 4-phosphate -> Dephospho-CoA + Diphosphate in the cytosol. Phosphopantetheine Adenylyltransferase (Ec 2.7.7.3), encoded by 1165942.3.489_15.peg. MetaNetX MNXR4514.
- ATP + Dephospho-CoA -> ADP + Coenzyme A + proton in the cytosol. Dephospho Coenzyme A Kinase (EC 2.7.1.24), encoded by 1165942.3.170_12.peg. Rhea 18248; KEGG R00130; MetaNetX MNXR97762.
- ATP + pantetheine <-> ADP + proton + Pantetheine 4-phosphate in the cytosol. ATP:Pantothenate 4-Phosphotransferase (EC 2.7.1.33), encoded by 1165942.3.3610_7.peg. MetaNetX MNXR5843.
- D-4-Phosphopantothenate + CTP + L-cysteine -> N-((R)-4-Phosphopantothenoyl)-L-cysteine + CMP + proton + Diphosphate in the cytosol. (R)-4-Phosphopantothenate:L-Cysteine Ligase Ec:6.3.2.5, encoded by 1165942.3.484.peg. MetaNetX MNXR4400.
- apoprotein + Coenzyme A -> acyl carrier protein + proton + adenosine 3,5-bismonophosphate(4-) in the cytosol. acyl-carrier protein synthase (EC 2.7.8.7), encoded by BC49_RS14255. MetaNetX MNXR81542.
- acyl carrier protein + Water -> apoprotein + proton + Pantetheine 4-phosphate in the cytosol. [acyl-carrier-protein] phosphodiesterase (EC 3.1.4.14), encoded by BC49_RS19495. MetaNetX MNXR81549.

Genes: BC49_RS14255, BC49_RS19495, 1165942.3.170_12.peg, 1165942.3.1128.peg, 1165942.3.201.peg, 1165942.3.200.peg, 1165942.3.3610_7.peg, 1165942.3.484.peg, BC49_RS22465, 1165942.3.489_15.peg